Biosynthesis of secondary metabolites - Shewanella baltica OS117 (part 2 of 3)
KEGG pathway sbs01110
Organism: Shewanella baltica OS117 (Prokaryotes > Bacteria > other Gammaproteobacteria > Shewanella)
The steps and any description are KEGG's general ones. This genome's genes are matched to them by orthology.
Only part of this genome's gene assignments is listed here.

## C5 isoprenoid biosynthesis, non-mevalonate pathway (module M00096, partly present)
Step 6: 2-C-Methyl-D-erythritol 2,4-cyclodiphosphate <=> 1-Hydroxy-2-methyl-2-butenyl 4-diphosphate. 2-C-Methyl-D-erythritol 2,4-cyclodiphosphate + 2 Reduced ferredoxin <=> 1-Hydroxy-2-methyl-2-butenyl 4-diphosphate + H2O + 2 Oxidized ferredoxin (R08689, EC 1.17.7.1). Catalysed by (E)-4-hydroxy-3-methylbut-2-enyl-diphosphate synthase: Sbal117_3130. Alternatively: 1-Hydroxy-2-methyl-2-butenyl 4-diphosphate + H2O + Oxidized flavodoxin <=> 2-C-Methyl-D-erythritol 2,4-cyclodiphosphate + Reduced flavodoxin (R10859, EC 1.17.7.3). Catalysed by (E)-4-hydroxy-3-methylbut-2-enyl-diphosphate synthase: Sbal117_3130.
Step 7: 1-Hydroxy-2-methyl-2-butenyl 4-diphosphate <=> Isopentenyl diphosphate. 1-Hydroxy-2-methyl-2-butenyl 4-diphosphate + 2 Reduced ferredoxin + 2 H+ <=> Isopentenyl diphosphate + 2 Oxidized ferredoxin + H2O (R05884, EC 1.17.7.4). Catalysed by 4-hydroxy-3-methylbut-2-en-1-yl diphosphate reductase: Sbal117_1161.
Step 8: Isopentenyl diphosphate <=> Dimethylallyl diphosphate. Reaction R01123.

## Ubiquinone biosynthesis, O2-independent, prokaryotes, chorismate (+ polyprenyl-PP) => ubiquinol (module M00989, partly present)
Step 1: Chorismate <=> 4-Hydroxybenzoate. Reaction R01302 (Sbal117_4397), as in step 1 of module M00117.
Step 2: 4-Hydroxybenzoate + all-trans-Polyprenyl diphosphate <=> 4-Hydroxy-3-polyprenylbenzoate. Reaction R05000 (Sbal117_0546), as in step 2 of module M00117.
Step 3: 4-Hydroxy-3-polyprenylbenzoate <=> 2-Polyprenylphenol. Reaction R04985 (Sbal117_0568, Sbal117_0861), as in step 3 of module M00117.
Step 4: 2-Polyprenylphenol <=> 2-Polyprenyl-6-hydroxyphenol. 2-Polyprenylphenol + Prephenate + Acceptor <=> 2-Polyprenyl-6-hydroxyphenol + Phenylpyruvate + CO2 + Reduced acceptor (R13439, EC 1.97.1.15). Catalysed by 2-(all-trans-polyprenyl)phenol 6-hydroxylase (prephenate) UbiU: Sbal117_3338; 2-(all-trans-polyprenyl)phenol 6-hydroxylase (prephenate) UbiV: Sbal117_3339.
Step 5: 2-Polyprenyl-6-hydroxyphenol <=> 2-Polyprenyl-6-methoxyphenol. Reaction R08769 (Sbal117_2151), as in step 5 of module M00117.
Step 6: 2-Polyprenyl-6-methoxyphenol <=> 2-Methoxy-6-all-trans-polyprenyl-1,4-benzoquinol. 2-Polyprenyl-6-methoxyphenol + Prephenate + Acceptor <=> 2-Methoxy-6-all-trans-polyprenyl-1,4-benzoquinol + Phenylpyruvate + CO2 + Reduced acceptor (R13440, EC 1.97.1.15). Catalysed by 2-(all-trans-polyprenyl)phenol 6-hydroxylase (prephenate) UbiU: Sbal117_3338; 2-(all-trans-polyprenyl)phenol 6-hydroxylase (prephenate) UbiV: Sbal117_3339.
Step 7: 2-Methoxy-6-all-trans-polyprenyl-1,4-benzoquinol <=> 5-Methoxy-2-methyl-3-(all-trans-polyprenyl)benzene-1,4-diol. Reaction R09737 (Sbal117_4054), as in step 7 of module M00117.
Step 8: 5-Methoxy-2-methyl-3-(all-trans-polyprenyl)benzene-1,4-diol <=> 3-Demethylubiquinol. 5-Methoxy-2-methyl-3-(all-trans-polyprenyl)benzene-1,4-diol + Prephenate + Acceptor <=> 3-Demethylubiquinol + Phenylpyruvate + CO2 + Reduced acceptor (R13441, EC 1.97.1.15). Catalysed by 2-(all-trans-polyprenyl)phenol 6-hydroxylase (prephenate) UbiU: Sbal117_3338; 2-(all-trans-polyprenyl)phenol 6-hydroxylase (prephenate) UbiV: Sbal117_3339.
Step 9: 3-Demethylubiquinol <=> Ubiquinol. Reaction R12657 (Sbal117_2151), as in step 9 of module M00117.

## Lysine biosynthesis, DAP aminotransferase pathway, aspartate => lysine (module M00527, partly present)
Step 1: L-Aspartate <=> 4-Phospho-L-aspartate. Reaction R00480 (Sbal117_0712, Sbal117_3255, Sbal117_1328, Sbal117_3932), as in step 1 of module M00018.
Step 2: 4-Phospho-L-aspartate <=> L-Aspartate 4-semialdehyde. Reaction R02291 (Sbal117_2880), as in step 2 of module M00018.
Step 3: L-Aspartate 4-semialdehyde <=> (2S,4S)-4-Hydroxy-2,3,4,5-tetrahydrodipicolinate. L-Aspartate 4-semialdehyde + Pyruvate <=> (2S,4S)-4-Hydroxy-2,3,4,5-tetrahydrodipicolinate + H2O (R10147, EC 4.3.3.7). Catalysed by 4-hydroxy-tetrahydrodipicolinate synthase: Sbal117_2689.
Step 4: (2S,4S)-4-Hydroxy-2,3,4,5-tetrahydrodipicolinate <=> 2,3,4,5-Tetrahydrodipicolinate. 2,3,4,5-Tetrahydrodipicolinate + NAD+ + H2O <=> (2S,4S)-4-Hydroxy-2,3,4,5-tetrahydrodipicolinate + NADH + H+ (R04198, EC 1.17.1.8). Catalysed by 4-hydroxy-tetrahydrodipicolinate reductase: Sbal117_3445. Alternatively: 2,3,4,5-Tetrahydrodipicolinate + NADP+ + H2O <=> (2S,4S)-4-Hydroxy-2,3,4,5-tetrahydrodipicolinate + NADPH + H+ (R04199, EC 1.17.1.8). Catalysed by 4-hydroxy-tetrahydrodipicolinate reductase: Sbal117_3445.
Step 5: 2,3,4,5-Tetrahydrodipicolinate <=> LL-2,6-Diaminoheptanedioate. Reaction R07613.
Step 6: LL-2,6-Diaminoheptanedioate <=> meso-2,6-Diaminoheptanedioate (R02735, EC 5.1.1.7). Catalysed by diaminopimelate epimerase: Sbal117_4153.
Step 7: meso-2,6-Diaminoheptanedioate <=> L-Lysine. meso-2,6-Diaminoheptanedioate <=> L-Lysine + CO2 (R00451, EC 4.1.1.20). Catalysed by diaminopimelate decarboxylase: Sbal117_4154.

## Photorespiration (module M00532, partly present)
Step 1: D-Ribulose 1,5-bisphosphate <=> 2-Phosphoglycolate + 3-Phospho-D-glycerate. Reaction R03140.
Step 2: 2-Phosphoglycolate <=> Glycolate. 2-Phosphoglycolate + H2O <=> Glycolate + Orthophosphate (R01334, EC 3.1.3.18). Catalysed by phosphoglycolate phosphatase: Sbal117_1825, Sbal117_4262.
Step 3: Glycolate + Oxygen <=> Glyoxylate + Hydrogen peroxide. Reaction R00475.
Step 4: Hydrogen peroxide <=> Oxygen. 2 Hydrogen peroxide <=> Oxygen + 2 H2O (R00009, EC 1.11.1.6). Catalysed by catalase: Sbal117_0990, Sbal117_1687.
Step 5: From the product of step 3: Glyoxylate + L-Glutamate <=> 2-Oxoglutarate + Glycine. Glycine + 2-Oxoglutarate <=> Glyoxylate + L-Glutamate (R00372, EC 2.6.1.44). Catalysed by alanine-glyoxylate transaminase / serine-glyoxylate transaminase / serine-pyruvate transaminase: Sbal117_4185.
- Alternative to step 5: Glyoxylate => Glycine. L-Alanine + Glyoxylate <=> Pyruvate + Glycine (R00369, EC 2.6.1.44). Catalysed by alanine-glyoxylate transaminase / serine-glyoxylate transaminase / serine-pyruvate transaminase: Sbal117_4185.
Step 6: Glycine <=> L-Serine. 5,10-Methylenetetrahydrofolate + Glycine + H2O <=> Tetrahydrofolate + L-Serine (R00945, EC 2.1.2.1). Catalysed by glycine hydroxymethyltransferase: Sbal117_3300.
Step 7: L-Serine + Glyoxylate <=> Hydroxypyruvate + Glycine (R00588, EC 2.6.1.45). Catalysed by alanine-glyoxylate transaminase / serine-glyoxylate transaminase / serine-pyruvate transaminase: Sbal117_4185.
Step 8: Hydroxypyruvate <=> D-Glycerate. D-Glycerate + NAD+ <=> Hydroxypyruvate + NADH + H+ (R01388, EC 1.1.1.29). Catalysed by glycerate dehydrogenase: Sbal117_1085.
Step 9: D-Glycerate <=> 3-Phospho-D-glycerate. Reaction R01514.
Step 10: From the product of step 7: Glycine <=> Ammonia. Glycine + Tetrahydrofolate + NAD+ <=> 5,10-Methylenetetrahydrofolate + Ammonia + CO2 + NADH + H+ (R01221, EC 1.4.1.27). Catalysed by glycine cleavage system P protein (glycine dehydrogenase): Sbal117_0757; dihydrolipoyl dehydrogenase: Sbal117_4070; glycine cleavage system T protein (aminomethyltransferase): Sbal117_0755; glycine cleavage system H protein: Sbal117_0756.

## Siroheme biosynthesis, glutamyl-tRNA => siroheme (module M00846, partly present)
Step 1: L-Glutamyl-tRNA(Glu) <=> (S)-4-Amino-5-oxopentanoate. Reaction R04109 (Sbal117_0835), as in step 2 of module M00121.
Step 2: (S)-4-Amino-5-oxopentanoate <=> 5-Aminolevulinate. Reaction R02272 (Sbal117_1260), as in step 3 of module M00121.
Step 3: 5-Aminolevulinate <=> Porphobilinogen. Reaction R00036 (Sbal117_1976, Sbal117_4063), as in step 4 of module M00121.
Step 4: Porphobilinogen <=> Hydroxymethylbilane. Reaction R00084 (Sbal117_4158), as in step 5 of module M00121.
Step 5: Hydroxymethylbilane <=> Uroporphyrinogen III. Reaction R03165 (Sbal117_4159), as in step 6 of module M00121.
Step 6: Uroporphyrinogen III <=> Precorrin 2. 2 S-Adenosyl-L-methionine + Uroporphyrinogen III <=> 2 S-Adenosyl-L-homocysteine + Precorrin 2 (R03194, EC 2.1.1.107). Catalysed by uroporphyrin-III C-methyltransferase: Sbal117_3549; uroporphyrin-III C-methyltransferase: Sbal117_4160.
Step 7: Precorrin 2 <=> Sirohydrochlorin. Precorrin 2 + NAD+ <=> Sirohydrochlorin + NADH + H+ (R03947, EC 1.3.1.76). Catalysed by precorrin-2 dehydrogenase: Sbal117_2921.
Step 8: Sirohydrochlorin <=> Siroheme. Reaction R02864.

## Pantothenate biosynthesis, valine/L-aspartate => pantothenate (module M00119, partly present)
Step 1: L-Valine <=> 3-Methyl-2-oxobutanoic acid. Reaction R01214 (Sbal117_4210), as in step 5 of module M00019.
Step 2: 3-Methyl-2-oxobutanoic acid <=> 2-Dehydropantoate. 5,10-Methylenetetrahydrofolate + 3-Methyl-2-oxobutanoic acid + H2O <=> Tetrahydrofolate + 2-Dehydropantoate (R01226, EC 2.1.2.11). Catalysed by 3-methyl-2-oxobutanoate hydroxymethyltransferase: Sbal117_2998, Sbal117_3637.
Step 3: 2-Dehydropantoate <=> (R)-Pantoate. (R)-Pantoate + NADP+ <=> 2-Dehydropantoate + NADPH + H+ (R02472, EC 1.1.1.169). Catalysed by 2-dehydropantoate 2-reductase: Sbal117_0848.
Step 4: New starting compound: L-Aspartate <=> beta-Alanine. L-Aspartate <=> beta-Alanine + CO2 (R00489, EC 4.1.1.11). Catalysed by aspartate 1-decarboxylase: Sbal117_1683.
Step 5: (R)-Pantoate + beta-Alanine <=> Pantothenate. ATP + (R)-Pantoate + beta-Alanine <=> AMP + Diphosphate + Pantothenate (R02473, EC 6.3.2.1). Catalysed by pantoate--beta-alanine ligase: Sbal117_3638.

## Ornithine-ammonia cycle (module M00978, partly present)
Step 1: Ammonia <=> L-Glutamine. ATP + L-Glutamate + Ammonia <=> ADP + Orthophosphate + L-Glutamine (R00253, EC 6.3.1.2). Catalysed by glutamine synthetase: Sbal117_0409, Sbal117_1209, Sbal117_2356.
Step 2: L-Glutamine <=> Carbamoyl phosphate. 2 ATP + L-Glutamine + HCO3- + H2O <=> 2 ADP + Orthophosphate + L-Glutamate + Carbamoyl phosphate (R00575, EC 6.3.5.5). Catalysed by carbamoyl-phosphate synthase large subunit: Sbal117_3443; carbamoyl-phosphate synthase small subunit: Sbal117_3444.
Step 3: Carbamoyl phosphate <=> L-Citrulline. Carbamoyl phosphate + L-Ornithine <=> Orthophosphate + L-Citrulline (R01398, EC 2.1.3.3). Catalysed by ornithine carbamoyltransferase: Sbal117_4278.
Step 4: L-Citrulline <=> N-(L-Arginino)succinate. ATP + L-Citrulline + L-Aspartate <=> AMP + Diphosphate + N-(L-Arginino)succinate (R01954, EC 6.3.4.5). Catalysed by argininosuccinate synthase: Sbal117_4277.
Step 5: N-(L-Arginino)succinate <=> L-Arginine. N-(L-Arginino)succinate <=> Fumarate + L-Arginine (R01086, EC 4.3.2.1). Catalysed by argininosuccinate lyase: Sbal117_4276.
Step 6: L-Arginine <=> CO2 + Ammonia. Reaction R13308.

## Trehalose biosynthesis, D-glucose-1P => trehalose (module M00565, partly present)
Step 1: D-Glucose 1-phosphate <=> ADP-glucose. ATP + D-Glucose 1-phosphate <=> Diphosphate + ADP-glucose (R00948, EC 2.7.7.27). Catalysed by glucose-1-phosphate adenylyltransferase: Sbal117_1439.
Step 2: ADP-glucose <=> Amylose. ADP-glucose + Amylose <=> ADP + Amylose (R02421, EC 2.4.1.21). Catalysed by starch synthase: Sbal117_1440.
Step 3: Amylose <=> Starch (R02110, EC 2.4.1.18). Catalysed by 1,4-alpha-glucan branching enzyme: Sbal117_1435.
Step 4: Starch <=> Maltodextrin. Starch + n H2O <=> (n+1) Maltodextrin (R11261, EC 3.2.1.68). Catalysed by isoamylase: Sbal117_1436.
Step 5: Maltodextrin <=> 1-alpha-D-[(1->4)-alpha-D-Glucosyl](n-1)-alpha-D-glucopyranoside. Reaction R01824.
Step 6: 1-alpha-D-[(1->4)-alpha-D-Glucosyl](n-1)-alpha-D-glucopyranoside <=> alpha,alpha-Trehalose. Reaction R11256.

## C10-C20 isoprenoid biosynthesis, bacteria (module M00364, partly present)
Step 1: Dimethylallyl diphosphate + Isopentenyl diphosphate <=> Geranyl diphosphate. Dimethylallyl diphosphate + Isopentenyl diphosphate <=> Diphosphate + Geranyl diphosphate (R01658, EC 2.5.1.1). Catalysed by farnesyl diphosphate synthase: Sbal117_1465.
Step 2: Geranyl diphosphate + Isopentenyl diphosphate <=> trans,trans-Farnesyl diphosphate. Geranyl diphosphate + Isopentenyl diphosphate <=> Diphosphate + trans,trans-Farnesyl diphosphate (R02003, EC 2.5.1.10). Catalysed by farnesyl diphosphate synthase: Sbal117_1465.
Step 3: trans,trans-Farnesyl diphosphate + Isopentenyl diphosphate <=> Geranylgeranyl diphosphate. Reaction R02061.

## Further reactions
- 3-Oxo-OPC8-CoA <=> OPC6-CoA. OPC6-CoA + Acetyl-CoA <=> CoA + 3-Oxo-OPC8-CoA (R07891, EC 2.3.1.16). Catalysed by acetyl-CoA acyltransferase: Sbal117_0020, Sbal117_2900.
- 3-Oxo-OPC6-CoA <=> OPC4-CoA. OPC4-CoA + Acetyl-CoA <=> CoA + 3-Oxo-OPC6-CoA (R07895, EC 2.3.1.16). Catalysed by acetyl-CoA acyltransferase: Sbal117_0020, Sbal117_2900.
- 3-Oxo-OPC4-CoA <=> (+)-7-Isojasmonic acid CoA. (+)-7-Isojasmonic acid CoA + Acetyl-CoA <=> CoA + 3-Oxo-OPC4-CoA (R07899, EC 2.3.1.16). Catalysed by acetyl-CoA acyltransferase: Sbal117_0020, Sbal117_2900.
- Acetyl-CoA <=> Acetoacetyl-CoA. 2 Acetyl-CoA <=> CoA + Acetoacetyl-CoA (R00238, EC 2.3.1.16, 2.3.1.9). Catalysed by acetyl-CoA C-acetyltransferase: Sbal117_1605; acetyl-CoA acyltransferase: Sbal117_0020, Sbal117_2900.
- trans-Anhydromevalonate 5-phosphate <=> Isopentenyl phosphate. trans-Anhydromevalonate 5-phosphate <=> Isopentenyl phosphate + CO2 (R12895, EC 4.1.1.126). Catalysed by flavin prenyltransferase: Sbal117_0861.
- D-Mannose 6-phosphate <=> D-Mannose 1-phosphate (R01818, EC 5.4.2.8). Catalysed by phosphomannomutase: Sbal117_1668.
- Anthraniloyl-CoA <=> 2-Methylquinolin-4-ol. Anthraniloyl-CoA + 2 Malonyl-CoA <=> 2-Methylquinolin-4-ol + 3 CO2 + 3 CoA (R12049, EC 2.3.1.-). Catalysed by acyl carrier protein: Sbal117_0445.
- Indoleglycerol phosphate <=> Indole. Indoleglycerol phosphate <=> Indole + D-Glyceraldehyde 3-phosphate (R02340, EC 4.2.1.20). Catalysed by tryptophan synthase alpha chain: Sbal117_2839; tryptophan synthase beta chain: Sbal117_2838.
- L-Methionine <=> S-Adenosyl-L-methionine. Orthophosphate + Diphosphate + S-Adenosyl-L-methionine <=> ATP + L-Methionine + H2O (R00177, EC 2.5.1.6). Catalysed by S-adenosylmethionine synthetase: Sbal117_0921, Sbal117_4036.
- L-Tryptophan <=> 7-Chloro-L-tryptophan. L-Tryptophan + FADH2 + Cl- + Oxygen + H+ <=> 7-Chloro-L-tryptophan + FAD + 2 H2O (R09570, EC 1.14.19.9). Catalysed by tryptophan 7-halogenase: Sbal117_1180, Sbal117_1222, Sbal117_1225, Sbal117_1517.
- Prephenate <=> L-Arogenate. Oxaloacetate + L-Arogenate <=> L-Aspartate + Prephenate (R01731, EC 2.6.1.57). Catalysed by aromatic-amino-acid transaminase: Sbal117_2338.
- L-Arogenate <=> L-Phenylalanine. L-Arogenate <=> L-Phenylalanine + H2O + CO2 (R00691, EC 4.2.1.51, 4.2.1.91). Catalysed by cyclohexadienyl dehydratase: Sbal117_3898; chorismate mutase / prephenate dehydratase: Sbal117_1321.
- Cadaverine => N-Hydroxycadaverine. Cadaverine + FADH2 + Oxygen <=> N-Hydroxycadaverine + FAD + H2O (R13598, EC 1.14.13.-). Catalysed by putrescine/cadaverine/1,3-diaminopropane N-hydroxylase: Sbal117_2841.
- L-Glutamate + L-Cysteine => gamma-L-Glutamyl-L-cysteine. ATP + L-Glutamate + L-Cysteine <=> ADP + Orthophosphate + gamma-L-Glutamyl-L-cysteine (R00894, EC 6.3.2.2). Catalysed by glutamate---cysteine ligase: Sbal117_1134.
- trans,trans-Farnesyl diphosphate <=> di-trans,poly-cis-Undecaprenyl diphosphate. trans,trans-Farnesyl diphosphate + 8 Isopentenyl diphosphate <=> di-trans,poly-cis-Undecaprenyl diphosphate + 8 Diphosphate (R06447, EC 2.5.1.31). Catalysed by undecaprenyl diphosphate synthase: Sbal117_1563.
- trans,trans-Farnesyl diphosphate <=> all-trans-Octaprenyl diphosphate. trans,trans-Farnesyl diphosphate + 5 Isopentenyl diphosphate <=> all-trans-Octaprenyl diphosphate + 5 Diphosphate (R09248, EC 2.5.1.90). Catalysed by octaprenyl-diphosphate synthase: Sbal117_1065.
- Acyl-carrier protein + Malonyl-CoA <=> Malonyl-[acyl-carrier protein]. Malonyl-CoA + Acyl-carrier protein <=> CoA + Malonyl-[acyl-carrier protein] (R01626, EC 2.3.1.39). Catalysed by [acyl-carrier-protein] S-malonyltransferase: Sbal117_1831.
- Acetyl-CoA <=> Malonyl-CoA. ATP + Acetyl-CoA + HCO3- <=> ADP + Orthophosphate + Malonyl-CoA (R00742, EC 6.4.1.2). Catalysed by acetyl-CoA carboxylase biotin carboxyl carrier protein: Sbal117_0572.
- Acetate <=> Acetyl-CoA. ATP + Acetate + CoA <=> AMP + Diphosphate + Acetyl-CoA (R00235, EC 6.2.1.1). Catalysed by acetyl-CoA synthetase: Sbal117_1869.
- Propanoyl-CoA + Acetyl-CoA <=> 2-Methylacetoacetyl-CoA. Propanoyl-CoA + Acetyl-CoA <=> CoA + 2-Methylacetoacetyl-CoA (R00927, EC 2.3.1.16). Catalysed by acetyl-CoA acyltransferase: Sbal117_0020, Sbal117_2900.
- cis-beta-D-Glucosyl-2-hydroxycinnamate <=> cis-2-Hydroxycinnamate. cis-beta-D-Glucosyl-2-hydroxycinnamate + H2O <=> cis-2-Hydroxycinnamate + D-Glucose (R04998, EC 3.2.1.21). Catalysed by beta-glucosidase: Sbal117_1231; beta-glucosidase: Sbal117_1229.
- Acetaldehyde <=> Acetate. Acetaldehyde + NADP+ + H2O <=> Acetate + NADPH + H+ (R00711, EC 1.2.1.-). Catalysed by aldehyde dehydrogenase: Sbal117_0350.
- Malonyl-CoA <=> Dodecanoyl-[acyl-carrier protein]. Malonyl-CoA + Acetyl-CoA <=> Dodecanoyl-[acyl-carrier protein] (R11671). Catalysed by 3-oxoacyl-[acyl-carrier protein] reductase: Sbal117_0157, Sbal117_0431, Sbal117_1611, Sbal117_1832, Sbal117_3099; [acyl-carrier-protein] S-malonyltransferase: Sbal117_1831.
- L-Aspartate <=> Oxaloacetate. L-Aspartate + 2-Oxoglutarate <=> Oxaloacetate + L-Glutamate (R00355, EC 2.6.1.1). Catalysed by aspartate aminotransferase: Sbal117_2157.
- Oxaloacetate <=> Phosphoenolpyruvate. ATP + Oxaloacetate <=> ADP + Phosphoenolpyruvate + CO2 (R00341, EC 4.1.1.49). Catalysed by phosphoenolpyruvate carboxykinase (ATP): Sbal117_4379.
- Pyruvate <=> Phosphoenolpyruvate. ATP + Pyruvate + H2O <=> AMP + Phosphoenolpyruvate + Orthophosphate (R00199, EC 2.7.9.2). Catalysed by pyruvate, water dikinase: Sbal117_2624.
- Pyruvate <=> Phosphoenolpyruvate. ATP + Pyruvate <=> ADP + Phosphoenolpyruvate (R00200, EC 2.7.1.40). Catalysed by pyruvate kinase: Sbal117_2366.
- Pyruvate <=> Acetyl-CoA. Pyruvate + CoA + NAD+ <=> Acetyl-CoA + CO2 + NADH + H+ (R00209, EC 1.2.1.104). Catalysed by pyruvate dehydrogenase E1 component: Sbal117_4072; dihydrolipoyl dehydrogenase: Sbal117_4070; pyruvate dehydrogenase E2 component (dihydrolipoyllysine-residue acetyltransferase): Sbal117_4071.
- 4-Coumarate <=> 4-Hydroxystyrene. 4-Coumarate <=> 4-Hydroxystyrene + CO2 (R02952, EC 4.1.1.102). Catalysed by flavin prenyltransferase: Sbal117_0861.
- Sinapyl alcohol <=> Syringyl lignin (R03919, EC 1.11.1.21). Catalysed by catalase-peroxidase: Sbal117_0971.
- L-Tyrosine <=> 3-(4-Hydroxyphenyl)pyruvate. L-Tyrosine + 2-Oxoglutarate <=> 3-(4-Hydroxyphenyl)pyruvate + L-Glutamate (R00734, EC 2.6.1.1, 2.6.1.57, 2.6.1.9). Catalysed by aspartate aminotransferase: Sbal117_2157; histidinol-phosphate aminotransferase: Sbal117_2563; aromatic-amino-acid transaminase: Sbal117_2338.
- Coniferyl alcohol <=> Guaiacyl lignin (R02596, EC 1.11.1.21). Catalysed by catalase-peroxidase: Sbal117_0971.
- 4-Coumaryl alcohol <=> p-Hydroxyphenyl lignin (R04007, EC 1.11.1.21). Catalysed by catalase-peroxidase: Sbal117_0971.
- Dimethylallyl diphosphate <=> tRNA containing 6-isopentenyladenosine. Dimethylallyl diphosphate + tRNA adenine <=> Diphosphate + tRNA containing 6-isopentenyladenosine (R01122, EC 2.5.1.75). Catalysed by tRNA dimethylallyltransferase: Sbal117_0659.
- Dimethylallyl diphosphate <=> 1-Hydroxy-2-methyl-2-butenyl 4-diphosphate. Dimethylallyl diphosphate + 2 Oxidized ferredoxin + H2O <=> 1-Hydroxy-2-methyl-2-butenyl 4-diphosphate + 2 Reduced ferredoxin + 2 H+ (R08210, EC 1.17.7.4). Catalysed by 4-hydroxy-3-methylbut-2-en-1-yl diphosphate reductase: Sbal117_1161.
- L-Valine <=> 3-Methyl-2-oxobutanoic acid. L-Valine + Pyruvate <=> 3-Methyl-2-oxobutanoic acid + L-Alanine (R01215, EC 2.6.1.66). Catalysed by alanine-synthesizing transaminase: Sbal117_2358.
- L-Valine <=> 3-Methyl-2-oxobutanoic acid. L-Valine + H2O + NAD+ <=> 3-Methyl-2-oxobutanoic acid + Ammonia + NADH + H+ (R01434, EC 1.4.1.9). Catalysed by leucine dehydrogenase: Sbal117_2619.
- L-Isoleucine <=> (S)-3-Methyl-2-oxopentanoic acid. L-Isoleucine + NAD+ + H2O <=> (S)-3-Methyl-2-oxopentanoic acid + Ammonia + NADH + H+ (R02196, EC 1.4.1.9). Catalysed by leucine dehydrogenase: Sbal117_2619.
- 2-Oxoglutarate <=> Succinyl-CoA. 2-Oxoglutarate + CoA + NAD+ <=> Succinyl-CoA + CO2 + NADH + H+ (R08549, EC 1.2.1.105). Catalysed by 2-oxoglutarate dehydrogenase E1 component: Sbal117_2652; dihydrolipoyl dehydrogenase: Sbal117_4070; 2-oxoglutarate dehydrogenase E2 component (dihydrolipoamide succinyltransferase): Sbal117_2651.
- L-Glutamate <=> 2-Oxoglutarate. 2 L-Glutamate + NADP+ <=> L-Glutamine + 2-Oxoglutarate + NADPH + H+ (R00114, EC 1.4.1.13). Catalysed by glutamate synthase (NADPH) large chain: Sbal117_1279; glutamate synthase (NADPH) small chain: Sbal117_1278.
- L-Glutamate <=> L-Glutamyl 5-phosphate. ATP + L-Glutamate <=> ADP + L-Glutamyl 5-phosphate (R00239, EC 2.7.2.11). Catalysed by glutamate 5-kinase: Sbal117_0115, Sbal117_3461.
- L-Glutamate <=> N-Acetyl-L-glutamate. Acetyl-CoA + L-Glutamate <=> CoA + N-Acetyl-L-glutamate (R00259, EC 2.3.1.1). Catalysed by amino-acid N-acetyltransferase: Sbal117_0483.
- N-Acetyl-L-glutamate <=> N-Acetyl-L-glutamate 5-phosphate. ATP + N-Acetyl-L-glutamate <=> ADP + N-Acetyl-L-glutamate 5-phosphate (R02649, EC 2.7.2.8). Catalysed by acetylglutamate kinase: Sbal117_4279.
- Uroporphyrinogen I <=> Coproporphyrinogen I. Uroporphyrinogen I <=> Coproporphyrinogen I + 4 CO2 (R04972, EC 4.1.1.37). Catalysed by uroporphyrinogen decarboxylase: Sbal117_0516.
- Heme <=> Heme O. Heme + H2O + trans,trans-Farnesyl diphosphate <=> Heme O + Diphosphate (R07411, EC 2.5.1.141). Catalysed by heme o synthase: Sbal117_0162, Sbal117_0245.
- Heme O <=> Heme A. Heme O + H2O + 2 Acceptor <=> Heme A + 2 Reduced acceptor (R07412, EC 1.17.99.9). Catalysed by heme a synthase: Sbal117_0246.
- Heme <=> Biliverdin-IX-delta. Heme + 3 Reduced acceptor + 3 Oxygen <=> Biliverdin-IX-delta + CO + Fe2+ + 3 Acceptor + 3 H2O (R11816, EC 1.14.99.58). Catalysed by heme oxygenase (biliverdin-IX-beta and delta-forming): Sbal117_1053.
- 3-Phospho-D-glycerate <=> 3-Phospho-D-glyceroyl phosphate. ATP + 3-Phospho-D-glycerate <=> ADP + 3-Phospho-D-glyceroyl phosphate (R01512, EC 2.7.2.3). Catalysed by phosphoglycerate kinase: Sbal117_0924.
- 3-Phospho-D-glycerate <=> 3-Phosphonooxypyruvate. 3-Phospho-D-glycerate + NAD+ <=> 3-Phosphonooxypyruvate + NADH + H+ (R01513, EC 1.1.1.95). Catalysed by D-3-phosphoglycerate dehydrogenase / 2-oxoglutarate reductase: Sbal117_3644.
- L-Serine <=> Pyruvate. L-Serine <=> Pyruvate + Ammonia (R00220, EC 4.3.1.17, 4.3.1.19). Catalysed by L-serine dehydratase: Sbal117_2552; threonine dehydratase: Sbal117_4186.
- L-Serine <=> O-Phospho-L-serine. O-Phospho-L-serine + H2O <=> L-Serine + Orthophosphate (R00582, EC 3.1.3.3). Catalysed by phosphoserine phosphatase: Sbal117_3358.
- O-Phospho-L-serine <=> 3-Phosphonooxypyruvate. O-Phospho-L-serine + 2-Oxoglutarate <=> 3-Phosphonooxypyruvate + L-Glutamate (R04173, EC 2.6.1.52). Catalysed by phosphoserine aminotransferase: Sbal117_2153.
- L-Cystathionine <=> L-Homocysteine. L-Cystathionine + H2O <=> L-Homocysteine + Ammonia + Pyruvate (R01286, EC 4.4.1.13). Catalysed by cysteine-S-conjugate beta-lyase: Sbal117_1955.
- L-Homocysteine <=> L-Methionine. 5-Methyltetrahydrofolate + L-Homocysteine <=> Tetrahydrofolate + L-Methionine (R00946, EC 2.1.1.13). Catalysed by 5-methyltetrahydrofolate--homocysteine methyltransferase: Sbal117_3507.
- 2-(2'-Methylthio)ethylmalic acid <=> 3-(2'-Methylthio)ethylmalic acid (R08620, EC 4.2.1.170). Catalysed by 3-isopropylmalate/(R)-2-methylmalate dehydratase large subunit: Sbal117_0491.
- 2-Oxo-5-methylthiopentanoic acid <=> Homomethionine. 2-Oxo-5-methylthiopentanoic acid + L-Amino acid <=> Homomethionine + 2-Oxo acid (R08622, EC 2.6.1.-). Catalysed by branched-chain amino acid aminotransferase: Sbal117_4210.
- L-Homocysteine <=> L-Methionine. 5-Methyltetrahydropteroyltri-L-glutamate + L-Homocysteine <=> Tetrahydropteroyltri-L-glutamate + L-Methionine (R04405, EC 2.1.1.14). Catalysed by 5-methyltetrahydropteroyltriglutamate--homocysteine methyltransferase: Sbal117_0807, Sbal117_3273.
- D-Glycerate <=> 2-Phospho-D-glycerate. D-Glycerate + ATP <=> 2-Phospho-D-glycerate + ADP (R08572, EC 2.7.1.165). Catalysed by glycerate 2-kinase: Sbal117_1684.
- 2-Phospho-D-glycerate <=> Phosphoenolpyruvate. 2-Phospho-D-glycerate <=> Phosphoenolpyruvate + H2O (R00658, EC 4.2.1.11). Catalysed by enolase 1/2/3: Sbal117_3268.
- 2-Phospho-D-glycerate <=> 3-Phospho-D-glycerate (R01518, EC 5.4.2.12). Catalysed by 2,3-bisphosphoglycerate-independent phosphoglycerate mutase: Sbal117_4496.
- Ammonia <=> L-Glutamine. L-Glutamine + H2O <=> L-Glutamate + Ammonia (R00256, EC 3.5.1.2, 6.3.5.5). Catalysed by glutaminase: Sbal117_3176; carbamoyl-phosphate synthase large subunit: Sbal117_3443; carbamoyl-phosphate synthase small subunit: Sbal117_3444.
- L-Proline <=> (S)-1-Pyrroline-5-carboxylate. L-Proline + NAD+ <=> (S)-1-Pyrroline-5-carboxylate + NADH + H+ (R01248, EC 1.5.1.2). Catalysed by pyrroline-5-carboxylate reductase: Sbal117_3166.
- L-Proline <=> (S)-1-Pyrroline-5-carboxylate. L-Proline + NADP+ <=> (S)-1-Pyrroline-5-carboxylate + NADPH + H+ (R01251, EC 1.5.1.2). Catalysed by pyrroline-5-carboxylate reductase: Sbal117_3166.
- L-Proline <=> (S)-1-Pyrroline-5-carboxylate. L-Proline + Quinone <=> (S)-1-Pyrroline-5-carboxylate + Hydroquinone (R01253, EC 1.5.5.2). Catalysed by RHH-type transcriptional regulator, proline utilization regulon repressor / proline dehydrogenase / delta 1-pyrroline-5-carboxylate dehydrogenase: Sbal117_3600.
- ATP + Glycerol <=> ADP + sn-Glycerol 3-phosphate (R00847, EC 2.7.1.30). Catalysed by glycerol kinase: Sbal117_0494.
- Links Glycerol and Glycerone. Glycerol + NAD+ <=> Glycerone + NADH + H+ (R01034, EC 1.1.1.6). Catalysed by glycerol dehydrogenase: Sbal117_3495.
- CDP-diacylglycerol <=> Phosphatidylserine. CDP-diacylglycerol + L-Serine <=> CMP + Phosphatidylserine (R01800, EC 2.7.8.8). Catalysed by CDP-diacylglycerol---serine O-phosphatidyltransferase: Sbal117_2171; CDP-diacylglycerol---serine O-phosphatidyltransferase: Sbal117_1124.
